One subsystem of AGORA2 Yersinia enterocolitica subsp palearctica 105 5Rr, a genome-scale metabolic model of Yersinia enterocolitica subsp palearctica 105 5Rr, version 2.01: 18 reactions and 18 genes.

1. acetyl-CoA C-acyltransferase (butanoyl-CoA) (r), EC 2.3.1.16
   Acetyl-CoA + Butanoyl-CoA <=> 3-Oxohexanoyl-CoA + CoA  (cytosol)
   Genes: (YE105_RS01420 or YE105_RS14895) or (YE105_RS14895 or YE105_RS01420)

2. acetyl-CoA C-acyltransferase (hexanoyl-CoA) (r), EC 2.3.1.16
   Acetyl-CoA + Hexanoyl-CoA (n-C6:0CoA) <=> 3-Oxooctanoyl-CoA + CoA  (cytosol)
   Genes: YE105_RS14895 or YE105_RS01420

3. acetyl-CoA C-acyltransferase (octanoyl-CoA) (r), EC 2.3.1.16
   Acetyl-CoA + Octanoyl-CoA (n-C8:0CoA) <=> 3-Oxodecanoyl-CoA + CoA  (cytosol)
   Genes: YE105_RS14895 or YE105_RS01420

4. acetyl-CoA C-acyltransferase (decanoyl-CoA) (r), EC 2.3.1.16
   Acetyl-CoA + Decanoyl-CoA (n-C10:0CoA) <=> 3-Oxododecanoyl-CoA + CoA  (cytosol)
   Genes: YE105_RS01420 or YE105_RS14895

5. acetyl-CoA C-acyltransferase (dodecanoyl-CoA) (r), EC 2.3.1.16
   Acetyl-CoA + Dodecanoyl-CoA (n-C12:0CoA) <=> 3-Oxotetradecanoyl-CoA + CoA  (cytosol)
   Genes: YE105_RS14895 or YE105_RS01420

6. acetyl-CoA C-acyltransferase (tetradecanoyl-CoA) (r), EC 2.3.1.16
   Acetyl-CoA + Tetradecanoyl-CoA (n-C14:0CoA) <=> 3-oxopalmitoyl-CoA(4-) + CoA  (cytosol)
   Genes: YE105_RS14895 or YE105_RS01420

7. O-Acylcarnitine acylhydrolase
   H2O + O-Acylcarnitine <=> R total + L-Carnitine + H+  (cytosol)
   Genes: WP_013650489.1 or YE105_RS07235 or WP_013649560.1

8. Acylcoa Hydrolase, Cis, Cis-11, 14-Eicosadienoyl Coenzyme A
   cis,cis-11,14-eicosadienoyl-CoA + H2O => CoA + Cis,Cis-11,14-Eicosadienoic Acid + H+  (cytosol)
   Genes: YE105_RS07680 or WP_013649598.1

9. (13Z,16Z)-Docosadi-13,16-enoyl-CoA hydrolase
   (13Z,16Z)-Docosadi-13,16-enoyl-CoA + H2O <=> CoA + 13,16-Docosadienoic acid + 2 H+  (cytosol)
   Genes: WP_013649598.1 or YE105_RS07680

10. fatty-acyl-ACP hydrolase, EC 3.1.2.21
   H2O + Octanoyl-ACP (n-C8:0ACP) => acyl carrier protein + H+ + octanoate (n-C8:0)  (cytosol)
   Genes: WP_013649598.1 or YE105_RS07680

11. Acetyl Coenzyme A Acp Transacylase, EC 2.3.1.38
   acyl carrier protein + Acetyl-CoA <=> Acetyl-ACP + CoA  (cytosol)
   Genes: ((YE105_RS03775 or YE105_RS13450 or YE105_RS13085) and YE105_RS13105) or WP_005160133.1

12. fatty-acyl-ACP hydrolase
   Decanoyl-ACP (n-C10:0ACP) + H2O <=> acyl carrier protein + caprate + H+  (cytosol)
   Genes: YE105_RS07680 or WP_013649598.1

13. Malonyl Coenzyme A-Acp Transacylase, EC 2.3.1.85
   acyl carrier protein + Malonyl-CoA <=> CoA + Malonyl-[acyl-carrier protein]  (cytosol)
   Genes: WP_013650045.1 or YE105_RS13100

14. (3S)-3-Hydroxyacyl-CoA:NAD+ oxidoreductase
   (S)-3-Hydroxyacyl-CoA + NAD+ <=> 3-Oxoacyl-CoA + H+ + NADH  (cytosol)
   Genes: YE105_RS14890 or YE105_RS01425

15. Palmitoyl Coenzyme A Hydrolase, EC 3.1.2.2
   clupanodonyl CoA + H2O => clupanodonic acid + CoA + H+  (cytosol)
   Genes: WP_013649598.1 or YE105_RS07680

16. Palmitoyl Coenzyme A Hydrolase, EC 3.1.2.2
   11Z,14Z,17Z-Eicosatrienoyl Coenzyme A + H2O => 11,14,17-Eicosatrienoic acid + CoA + H+  (cytosol)
   Genes: WP_013649598.1 or YE105_RS07680

17. Palmitoyl Coenzyme A Hydrolase, EC 3.1.2.2
   adrenyl coenzyme A + H2O => adrenic acid + CoA + H+  (cytosol)
   Genes: WP_013649598.1 or YE105_RS07680

18. Palmitoyl-CoA:retinol O-acyltransferase
   O2 + Palmitoyl-CoA (n-C16:0CoA) + All-trans-Retinol => Retinyl Palmitate + CoA + H2O  (cytosol)
   Genes: YE105_RS14620 or WP_005159185.1

Subsystem: Fatty acid oxidation